Galactose metabolism in Prevotella disiens JCM 6334 = ATCC 29426
Subsystem of AGORA 1.03 Prevotella disiens JCM 6334 = ATCC 29426, a genome-scale metabolic model of Prevotella disiens JCM 6334 = ATCC 29426. It holds 3 reactions and 2 genes.

1. 2-dehydro-3-deoxy-6-phosphogalactonate aldolase, EC 4.1.2.21, 4.1.2.55
   2-Dehydro-3-deoxy-D-galactonate 6-phosphate <=> Glyceraldehyde 3-phosphate + pyruvate  (cytosol)
   Genes: g.208292.CDS.352

2. UTP-Glucose-1-Phosphate Uridylyltransferase
   D-Glucose 1-phosphate + proton + UTP <=> Diphosphate + UDPglucose  (cytosol)
   Genes: unknown gene

3. UDPglucose 4-Epimerase, EC 5.1.3.2
   UDPglucose <=> UDP-D-galactose(2-)  (cytosol)
   Genes: g.208292.CDS.1521

Genes: g.208292.CDS.352, g.208292.CDS.1521